One subsystem of Model Exported from COBRA Toolbox (emilpaulitz/PCM), a genome-scale metabolic model of an organism or community that the file does not name: 20 reactions and 14 genes.

1. L-threonine ammonia-lyase (2-oxobutanoate-forming), EC 4.3.1.19
   L-Threonine -> Ammonia + 2-Oxobutanoate  (chloroplast)
   Genes: ATN13_3G18890
   Rhea 22108, 22109; KEGG R00996; MetaNetX MNXR104714

2. pyruvate:2-oxobutanoate acetaldehydetransferase (decarboxylating), EC 2.2.1.6
   Pyruvate + 2 H+, proton + 2-Oxobutanoate -> CO2, carbon dioxide + (S)-2-Aceto-2-hydroxybutanoate  (chloroplast)
   Genes: ATN13_3G44290
   Rhea 27654, 27655; KEGG R08648; MetaNetX MNXR151587

3. (S)-2-Aceto-2-hydroxybutanoate:NADP+ oxidoreductase (isomerizing), EC 1.1.1.86
   (S)-2-Aceto-2-hydroxybutanoate <-> (R)-3-Hydroxy-3-methyl-2-oxopentanoate  (chloroplast)
   Genes: ATN13_3G53950
   Rhea 25404, 25405; KEGG R05069; MetaNetX MNXR191966

4. (R)-2,3-Dihydroxy-3-methylpentanoate:NADP+ oxidoreductase (isomerizing), EC 1.1.1.86
   NADP+ + (R)-2,3-Dihydroxy-3-methylpentanoate <-> NADPH + H+, proton + (R)-3-Hydroxy-3-methyl-2-oxopentanoate  (chloroplast)
   Genes: ATN13_3G53950
   KEGG R05068; MetaNetX MNXR188296

5. L-Isoleucine:2-oxoglutarate aminotransferase, EC 2.6.1.42
   alpha-Ketoglutarate, 2-Oxoglutarate + H+, proton + L-Isoleucine <-> Glutamate + (S)-3-Methyl-2-oxopentanoic acid  (chloroplast)
   Genes: ATN13_3G45390
   Rhea 24801, 24802; KEGG R02199; MetaNetX MNXR198610

6. L-Leucine:2-oxoglutarate aminotransferase, EC 2.6.1.42
   alpha-Ketoglutarate, 2-Oxoglutarate + L-Leucine <-> Glutamate + 4-Methyl-2-oxopentanoate  (chloroplast)
   Genes: ATN13_3G45390
   Rhea 18321, 18322; KEGG R01090; MetaNetX MNXR192685

7. L-Valine:2-oxoglutarate aminotransferase, EC 2.6.1.42
   alpha-Ketoglutarate, 2-Oxoglutarate + L-Valine <-> Glutamate + 3-Methyl-2-oxobutanoate  (chloroplast)
   Genes: ATN13_3G45390
   Rhea 24813, 24814; KEGG R01214; MetaNetX MNXR96230

8. acetyl-CoA:3-methyl-2-oxobutanoate C-acetyltransferase (thioester-hydrolysing, carboxymethyl-forming);, EC 2.3.3.13
   H2O, water + [FA0705] CoA 2:0 [Acetyl coenzyme A] + 3-Methyl-2-oxobutanoate -> CoA + H+, proton + alpha-Isopropylmalate  (chloroplast)
   Genes: ATN13_1G27240 or ATN13_1G66500 or ATN13_5G29900
   Rhea 21524, 21525; KEGG R01213; MetaNetX MNXR188277

9. 2-Isopropylmalate hydro-lyase, EC 4.2.1.33
   2 H+, proton + alpha-Isopropylmalate <-> H2O, water + 2-Isopropylmaleate  (chloroplast)
   Genes: ATN13_2G42200 and ATN13_4G20430
   Rhea 16293, 16294; KEGG R03968; MetaNetX MNXR195472

10. 3-Isopropylmalate hydro-lyase, EC 4.2.1.33
   2 H+, proton + (2R,3S)-3-Isopropylmalate <-> H2O, water + 2-Isopropylmaleate  (chloroplast)
   Genes: ATN13_2G42200 and ATN13_4G20430
   Rhea 10676, 10677; KEGG R04001; MetaNetX MNXR195474

11. (R)-2,3-Dihydroxy-3-methylbutanoate hydro-lyase, EC 4.2.1.9
   (R)-2,3-dihydroxy-3-methylbutanoate <-> H2O, water + 3-Methyl-2-oxobutanoate  (chloroplast)
   Genes: ATN13_3G33200
   Rhea 20936, 20937; KEGG R04441; MetaNetX MNXR97358

12. 2-methylmaleate hydratase;, EC 4.2.1.35
   H2O, water + 2-Methylmaleate -> D-erythro-3-Methylmalate  (chloroplast)
   Rhea 42424, 42425; KEGG R03898; MetaNetX MNXR153206
   Note: Evidence and GPR from Uniprot or BRENDA

13. (2R,3S)-3-methylmalate:NAD+ oxidoreductase, EC 1.1.1.85
   NADH + CO2, carbon dioxide + 2 H+, proton + 2-Oxobutanoate <-> NAD+ + D-erythro-3-Methylmalate  (chloroplast)
   Genes: At1g31180 or At1g80560 or At5g14200
   Rhea 32715, 32716; KEGG R00994; MetaNetX MNXR106779

14. rxn05109, EC 2.3.3.21
   H2O, water + Pyruvate + [FA0705] CoA 2:0 [Acetyl coenzyme A] + H+, proton -> CoA + (R)-2-Methylmalate  (chloroplast)
   Rhea 19045, 19046; KEGG R07399; MetaNetX MNXR149906
   Note: Evidence and GPR from Uniprot or BRENDA

15. (R)-2-methylmalate hydro-lyase (2-methylmaleate-forming), EC 4.2.1.35
   (R)-2-Methylmalate -> H2O, water + 2-Methylmaleate  (chloroplast)
   Rhea 22332, 22333; KEGG R03896; MetaNetX MNXR148444
   Note: Evidence and GPR from Uniprot or BRENDA

16. (2R,3S)-3-isopropylmalate:NAD+ oxidoreductase, EC 1.1.1.85
   NAD+ + H+, proton + (2R,3S)-3-Isopropylmalate -> NADH + (2S)-2-Isopropyl-3-oxosuccinate  (chloroplast)
   Genes: ATN13_1G72740
   Rhea 10892, 10893; KEGG R04426; MetaNetX MNXR100878

17. 2-Oxo-4-methyl-3-carboxypentanoate decarboxylation, EC 1.1.1.85
   (2S)-2-Isopropyl-3-oxosuccinate -> CO2, carbon dioxide + H+, proton + 4-Methyl-2-oxopentanoate  (chloroplast)
   Genes: ATN13_1G72740
   Rhea 25078, 25079; KEGG R01652; MetaNetX MNXR102180

18. (R)-2,3-Dihydroxy-3-methylbutanoate:NADP+ oxidoreductase (isomerizing), EC 1.1.1.86
   NADP+ + (R)-2,3-dihydroxy-3-methylbutanoate <-> NADPH + H+, proton + 3-Hydroxy-3-methyl-2-oxobutanoic acid  (chloroplast)
   Genes: ATN13_3G53950
   Rhea 31139, 31140; KEGG R04440; MetaNetX MNXR100904

19. AL synthase, EC 2.2.1.6, 1.2.4.1
   Pyruvate + ThPP, Thiamine pyrophosphate + H+, proton -> CO2, carbon dioxide + 2-(alpha-Hydroxyethyl)thiamine diphosphate  (chloroplast)
   Genes: ATN13_3G44290
   KEGG R00014; MetaNetX MNXR102428

20. (R)-2,3-Dihydroxy-3-methylpentanoate hydro-lyase, EC 4.2.1.9
   (R)-2,3-Dihydroxy-3-methylpentanoate -> H2O, water + (S)-3-Methyl-2-oxopentanoic acid  (chloroplast)
   Genes: ATN13_3G33200
   Rhea 27694, 27695; KEGG R05070; MetaNetX MNXR198617

Genes: ATN13_3G18890, ATN13_3G45390, ATN13_1G27240, ATN13_1G66500, ATN13_5G29900, ATN13_1G72740, ATN13_2G42200, ATN13_4G20430, ATN13_3G53950, ATN13_3G33200, ATN13_3G44290, At1g31180, At1g80560, At5g14200

Subsystem: Valine, leucine and isoleucine biosynthesis